One subsystem of model_updatedBiggDatabase (BioSystemsUM/bit-analysis), a genome-scale metabolic model of an organism or community that the file does not name: 698 reactions and 67 genes (part 1 of 4).
The model file names no subsystems; reactions are grouped by the subsystem or pathway that their identifiers have in BiGG, VMH, KEGG or MetaCyc, so a group may be only a fragment of its pathway.

1. pnto R c⇌pnto R m
   pnto R c (R)-Pantothenate [cytosol] <-> pnto R m (R)-Pantothenate [mitochondria]

2. gdp_e⇌
   gdp e GDP C10H12N5O11P2 [extracellular space] -> gdp_e_GDP C10H12N5O11P2_C10H12N5O11P2 [outside]

3. phdp h⇌phdp u
   phdp h Phytyl diphosphate [chloroplast] <-> phdp_u_Phytyl diphosphate [thylakoid]

4. ocdce9a h⇌ocdce9a c
   ocdce9a h Octadecenoate (18:1(9Z)) [chloroplast] <-> ocdce9a c Octadecenoate (18:1(9Z)) [cytosol]

5. nad x⇌nad c
   nad x Nicotinamide adenine dinucleotide [peroxisome/glyoxysome] <-> nad c Nicotinamide adenine dinucleotide [cytosol]

6. nad c⇌nad h
   nad c Nicotinamide adenine dinucleotide [cytosol] <-> nad h Nicotinamide adenine dinucleotide [chloroplast]

7. nad h⇌nad s
   nad h Nicotinamide adenine dinucleotide [chloroplast] <-> nad s Nicotinamide adenine dinucleotide [eyespot]

8. nad c⇌nad m
   nad c Nicotinamide adenine dinucleotide [cytosol] <-> nad m Nicotinamide adenine dinucleotide [mitochondria]

9. nad n⇌nad c
   nad n Nicotinamide adenine dinucleotide [nucleus] <-> nad c Nicotinamide adenine dinucleotide [cytosol]

10. chldb h⇌chldb u
   chldb_h_Chlorophyllide b [chloroplast] <-> chldb_u_Chlorophyllide b [thylakoid]

11. sqdg1819Z160 h⇌sqdg1819Z160 c
   sqdg1819Z160 h Sulfoquinovosyldiacylglycerol (1-(9Z)-octadecenoyl,2-hexadecanoyl, 18:1(9Z)/16:0) [chloroplast] <-> sqdg1819Z160 c Sulfoquinovosyldiacylglycerol (1-(9Z)-octadecenoyl,2-hexadecanoyl, 18:1(9Z)/16:0) [cytosol]

12. atp c+h2o c+ser L e→adp c+h c+pi c+ser L c
   atp c ATP C10H12N5O13P3 [cytosol] + h2o c H2O H2O [cytosol] + ser L e L-Serine [extracellular space] -> pi c Phosphate [cytosol] + adp c ADP C10H12N5O10P2 [cytosol] + h c H+ [cytosol] + ser L c L-Serine [cytosol]

13. ala L e+h e⇌ala L c+h c
   h e H+ [extracellular space] + ala L e L-Alanine [extracellular space] <-> h c H+ [cytosol] + ala L c L-Alanine [cytosol]

14. ala L p+h p⇌ala L c+h c
   ala L p L-Alanine [periplasm] + h p H+ [periplasm] <-> h c H+ [cytosol] + ala L c L-Alanine [cytosol]

15. 3hcinnm p+h p⇌3hcinnm c+h c
   3hcinnm p 3-hydroxycinnamic acid [periplasm] + h p H+ [periplasm] <-> h c H+ [cytosol] + 3hcinnm c 3-hydroxycinnamic acid [cytosol]

16. h p+uri p⇌h c+uri c
   h p H+ [periplasm] + uri p Uridine [periplasm] <-> h c H+ [cytosol] + uri c Uridine [cytosol]

17. h e+inost e⇌h c+inost c
   h e H+ [extracellular space] + inost e Myo-Inositol [extracellular space] <-> h c H+ [cytosol] + inost c Myo-Inositol [cytosol]

18. acac p+h p⇌acac c+h c
   acac p Acetoacetate [periplasm] + h p H+ [periplasm] <-> h c H+ [cytosol] + acac c Acetoacetate [cytosol]

19. acac c⇌acac m
   acac c Acetoacetate [cytosol] <-> acac m Acetoacetate [mitochondria]

20. acac c⇌acac x
   acac c Acetoacetate [cytosol] <-> acac x Acetoacetate [peroxisome/glyoxysome]

21. h c+nadh c⇌h x+nadh x
   h c H+ [cytosol] + nadh c Nicotinamide adenine dinucleotide - reduced [cytosol] <-> nadh x Nicotinamide adenine dinucleotide - reduced [peroxisome/glyoxysome] + h x H+ [peroxisome/glyoxysome]

22. coa c+h c⇌coa x+h x
   h c H+ [cytosol] + coa c Coenzyme A [cytosol] <-> coa x Coenzyme A [peroxisome/glyoxysome] + h x H+ [peroxisome/glyoxysome]

23. cytd p+h p⇌cytd c+h c
   cytd p Cytidine [periplasm] + h p H+ [periplasm] <-> h c H+ [cytosol] + cytd c Cytidine [cytosol]

24. crn D p+h p⇌crn D c+h c
   crn D p D-Carnitine [periplasm] + h p H+ [periplasm] <-> h c H+ [cytosol] + crn D c D-Carnitine [cytosol]
   Genes: NP_215057

25. crn D c+crn p→crn c+crn D p
   crn p L-Carnitine [periplasm] + crn D c D-Carnitine [cytosol] -> crn D p D-Carnitine [periplasm] + crn c L-Carnitine [cytosol]
   Genes: NP_215742

26. crn p+h p⇌crn c+h c
   h p H+ [periplasm] + crn p L-Carnitine [periplasm] <-> h c H+ [cytosol] + crn c L-Carnitine [cytosol]
   Genes: NP_215057

27. h c+hco3 c→h h+hco3 h
   h c H+ [cytosol] + hco3 c Bicarbonate [cytosol] -> h h H+ [chloroplast] + hco3 h Bicarbonate [chloroplast]

28. ump c⇌h h+ump h
   ump c UMP C9H11N2O9P [cytosol] <-> h h H+ [chloroplast] + ump h UMP C9H11N2O9P [chloroplast]

29. air c⇌air h+h h
   air c 5-amino-1-(5-phospho-D-ribosyl)imidazole [cytosol] <-> h h H+ [chloroplast] + air h 5-amino-1-(5-phospho-D-ribosyl)imidazole [chloroplast]

30. udp c⇌h h+udp h
   udp c UDP C9H11N2O12P2 [cytosol] <-> h h H+ [chloroplast] + udp h UDP C9H11N2O12P2 [chloroplast]

31. h h+ppi h→ppi c
   h h H+ [chloroplast] + ppi h Diphosphate [chloroplast] -> ppi c Diphosphate [cytosol]

32. h c+nh4 c⇌h h+nh4 h
   h c H+ [cytosol] + nh4 c Ammonium [cytosol] <-> h h H+ [chloroplast] + nh4 h Ammonium [chloroplast]

33. h g⇌h c
   h g H+ [golgi apparatus] <-> h c H+ [cytosol]

34. 3hpp c+h c→3hpp p+h p
   3hpp c 3-Hydroxypropanoate [cytosol] + h c H+ [cytosol] -> 3hpp p 3-Hydroxypropanoate [periplasm] + h p H+ [periplasm]

35. hg2 c+h p→h c+hg2 p
   h p H+ [periplasm] + hg2 c Mercury charged 2 Hg [cytosol] -> h c H+ [cytosol] + hg2 p Mercury charged 2 Hg [periplasm]
   Genes: YP_178006

36. glyb p+h p⇌glyb c+h c
   glyb p Glycine betaine [periplasm] + h p H+ [periplasm] <-> h c H+ [cytosol] + glyb c Glycine betaine [cytosol]
   Genes: NP_215057

37. h c+hco3 c→h m+hco3 m
   h c H+ [cytosol] + hco3 c Bicarbonate [cytosol] -> h m H+ [mitochondria] + hco3 m Bicarbonate [mitochondria]

38. gmp c⇌h m+gmp m
   gmp c GMP C10H12N5O8P [cytosol] <-> h m H+ [mitochondria] + gmp m GMP C10H12N5O8P [mitochondria]

39. dhor S c⇌h m+dhor S m
   dhor S c (S)-Dihydroorotate [cytosol] <-> dhor S m (S)-Dihydroorotate [mitochondria] + h m H+ [mitochondria]

40. h c+lac D c⇌h m+lac D m
   h c H+ [cytosol] + lac D c D-Lactate [cytosol] <-> lac D m D-Lactate [mitochondria] + h m H+ [mitochondria]

41. h c+nh4 c⇌h m+nh4 m
   h c H+ [cytosol] + nh4 c Ammonium [cytosol] <-> nh4 m Ammonium [mitochondria] + h m H+ [mitochondria]

42. h p+his L p⇌h c+his L c
   h p H+ [periplasm] + his L p L-Histidine [periplasm] <-> h c H+ [cytosol] + his L c L-Histidine [cytosol]
   Genes: NP_214721 or NP_214761 or NP_216252 or NP_218219

43. arab L p+h p⇌arab L c+h c
   arab L p L-Arabinose [periplasm] + h p H+ [periplasm] <-> h c H+ [cytosol] + arab L c L-Arabinose [cytosol]
   Genes: NP_215627

44. arab L e⇌arab L c
   arab L e L-Arabinose [extracellular space] <-> arab L c L-Arabinose [cytosol]

45. h e+nh4 e⇌h c+nh4 c
   h e H+ [extracellular space] + nh4 e Ammonium [extracellular space] <-> h c H+ [cytosol] + nh4 c Ammonium [cytosol]

46. ala D e+h e⇌ala D c+h c
   ala D e D-Alanine [extracellular space] + h e H+ [extracellular space] <-> h c H+ [cytosol] + ala D c D-Alanine [cytosol]

47. ala D c+ppeptido c→0.8ala D e+0.9208peptido c
   ppeptido c Ppeptido [cytosol] + ala D c D-Alanine [cytosol] -> 0.8 ala D e D-Alanine [extracellular space] + 0.9208 peptido c Peptido [cytosol]

48. gly e+h e⇌gly c+h c
   h e H+ [extracellular space] + gly e Glycine [extracellular space] <-> h c H+ [cytosol] + gly c Glycine [cytosol]

49. gly e+na1 e⇌gly c+na1 c
   na1 e Sodium [extracellular space] + gly e Glycine [extracellular space] <-> na1 c Sodium [cytosol] + gly c Glycine [cytosol]

50. gly p+h p⇌gly c+h c
   gly p Glycine [periplasm] + h p H+ [periplasm] <-> h c H+ [cytosol] + gly c Glycine [cytosol]

51. h e+lac D e⇌h c+lac D c
   h e H+ [extracellular space] + lac D e D-Lactate [extracellular space] <-> h c H+ [cytosol] + lac D c D-Lactate [cytosol]

52. 34hpp c+h c→34hpp m+h m
   h c H+ [cytosol] + 34hpp c 3-(4-Hydroxyphenyl)pyruvate [cytosol] -> h m H+ [mitochondria] + 34hpp m 3-(4-Hydroxyphenyl)pyruvate [mitochondria]

53. but p+h p⇌but c+h c
   h p H+ [periplasm] + but p Butyrate (n-C4:0) [periplasm] <-> h c H+ [cytosol] + but c Butyrate (n-C4:0) [cytosol]

54. cit e+h e⇌cit c+h c
   h e H+ [extracellular space] + cit e Citrate [extracellular space] <-> h c H+ [cytosol] + cit c Citrate [cytosol]

55. cit c+h p→h c+cit p
   h p H+ [periplasm] + cit c Citrate [cytosol] -> h c H+ [cytosol] + cit p Citrate [periplasm]

56. succ c+cit p→cit c+succ p
   cit p Citrate [periplasm] + succ c Succinate [cytosol] -> succ p Succinate [periplasm] + cit c Citrate [cytosol]

57. cit c⇌cit x
   cit c Citrate [cytosol] <-> cit x Citrate [peroxisome/glyoxysome]

58. 2.0h p+succ p→2.0h c+succ c
   succ p Succinate [periplasm] + 2 h p H+ [periplasm] -> 2 h c H+ [cytosol] + succ c Succinate [cytosol]
   Genes: NP_215015

59. 2.0h c+mg2 p⇌mg2 c+2.0h p
   2 h c H+ [cytosol] + mg2 p Magnesium [periplasm] <-> mg2 c Magnesium [cytosol] + 2 h p H+ [periplasm]

60. ala L p+h p→ala L c+h c
   ala L p L-Alanine [periplasm] + h p H+ [periplasm] -> h c H+ [cytosol] + ala L c L-Alanine [cytosol]
   Genes: NP_214721 or NP_214761 or NP_216252 or NP_218219

61. h p+tyr L p⇌h c+tyr L c
   h p H+ [periplasm] + tyr L p L-Tyrosine [periplasm] <-> tyr L c L-Tyrosine [cytosol] + h c H+ [cytosol]
   Genes: NP_218001 or NP_214721 or NP_214761 or NP_216252 or NP_218219

62. h p+pro L p⇌h c+pro L c
   h p H+ [periplasm] + pro L p L-Proline [periplasm] <-> h c H+ [cytosol] + pro L c L-Proline [cytosol]
   Genes: NP_215057

63. 2.0h c+mql8 c+no3 c→h2o c+mqn8 c+no2 c+2.0h p
   mql8 c Menaquinol 8 [cytosol] + 2 h c H+ [cytosol] + no3 c Nitrate [cytosol] -> mqn8 c Menaquinone 8 [cytosol] + 2 h p H+ [periplasm] + no2 c Nitrite [cytosol] + h2o c H2O H2O [cytosol]

64. 4abut p+h p→4abut c+h c
   h p H+ [periplasm] + 4abut p 4-Aminobutanoate [periplasm] -> 4abut c 4-Aminobutanoate [cytosol] + h c H+ [cytosol]
   Genes: NP_214721 or NP_216252 or NP_218219

65. 4abut c⇌4abut m
   4abut c 4-Aminobutanoate [cytosol] <-> 4abut m 4-Aminobutanoate [mitochondria]

66. 4abut c⇌4abut h
   4abut c 4-Aminobutanoate [cytosol] <-> 4abut h 4-Aminobutanoate [chloroplast]

67. h p+pyr p⇌h c+pyr c
   pyr p Pyruvate [periplasm] + h p H+ [periplasm] <-> h c H+ [cytosol] + pyr c Pyruvate [cytosol]

68. h p+xtsn p⇌h c+xtsn c
   xtsn p Xanthosine [periplasm] + h p H+ [periplasm] <-> h c H+ [cytosol] + xtsn c Xanthosine [cytosol]

69. h p+no2 p⇌h c+no2 c
   no2 p Nitrite [periplasm] + h p H+ [periplasm] <-> h c H+ [cytosol] + no2 c Nitrite [cytosol]
   Genes: NP_217767 or YP_004837058 or NP_217301

70. ac p+h p⇌ac c+h c
   h p H+ [periplasm] + ac p Acetate [periplasm] <-> ac c Acetate [cytosol] + h c H+ [cytosol]

71. ac c⇌ac m
   ac c Acetate [cytosol] <-> ac m Acetate [mitochondria]

72. ac c⇌ac h
   ac c Acetate [cytosol] <-> ac h Acetate [chloroplast]

73. ac h⇌ac s
   ac h Acetate [chloroplast] <-> ac s Acetate [eyespot]

74. ac e⇌ac c
   ac e Acetate [extracellular space] <-> ac c Acetate [cytosol]

75. etha e+h e⇌etha c+h c
   h e H+ [extracellular space] + etha e Ethanolamine [extracellular space] <-> h c H+ [cytosol] + etha c Ethanolamine [cytosol]

76. h p+arab D p⇌h c+arab D c
   arab D p D Arabinose C5H10O5 [periplasm] + h p H+ [periplasm] <-> h c H+ [cytosol] + arab D c D Arabinose C5H10O5 [cytosol]
   Genes: NP_215627

77. akg e+h e⇌akg c+h c
   akg e 2-Oxoglutarate [extracellular space] + h e H+ [extracellular space] <-> akg c 2-Oxoglutarate [cytosol] + h c H+ [cytosol]
   Genes: NP_215057

78. akg c+na1 c⇌akg h+na1 h
   akg c 2-Oxoglutarate [cytosol] + na1 c Sodium [cytosol] <-> na1 h Sodium [chloroplast] + akg h 2-Oxoglutarate [chloroplast]

79. mal L c+na1 c⇌mal L h+na1 h
   na1 c Sodium [cytosol] + mal L c L-Malate [cytosol] <-> na1 h Sodium [chloroplast] + mal L h L-Malate [chloroplast]

80. oaa c+mal L h⇌mal L c+oaa h
   oaa c Oxaloacetate [cytosol] + mal L h L-Malate [chloroplast] <-> mal L c L-Malate [cytosol] + oaa h Oxaloacetate [chloroplast]

81. mal L c+na1 c⇌mal L m+na1 m
   na1 c Sodium [cytosol] + mal L c L-Malate [cytosol] <-> na1 m Sodium [mitochondria] + mal L m L-Malate [mitochondria]

82. mal L c+succ m⇌succ c+mal L m
   succ m Succinate [mitochondria] + mal L c L-Malate [cytosol] <-> succ c Succinate [cytosol] + mal L m L-Malate [mitochondria]

83. mal L c+succ e⇌succ c+mal L e
   mal L c L-Malate [cytosol] + succ e Succinate [extracellular space] <-> succ c Succinate [cytosol] + mal L e L-Malate [extracellular space]

84. 2.0h e+mal L e→2.0h c+mal L c
   2 h e H+ [extracellular space] + mal L e L-Malate [extracellular space] -> 2 h c H+ [cytosol] + mal L c L-Malate [cytosol]
   Genes: NP_215015

85. asn L p+h p⇌asn L c+h c
   h p H+ [periplasm] + asn L p L-Asparagine [periplasm] <-> h c H+ [cytosol] + asn L c L-Asparagine [cytosol]
   Genes: NP_214721 or NP_214761 or NP_216252 or NP_218219

86. ctbt p+h p⇌ctbt c+h c
   ctbt p Crotonobetaine [periplasm] + h p H+ [periplasm] <-> ctbt c Crotonobetaine [cytosol] + h c H+ [cytosol]
   Genes: NP_215057

87. h p+pacald p⇌h c+pacald c
   pacald p Phenylacetaldehyde [periplasm] + h p H+ [periplasm] <-> h c H+ [cytosol] + pacald c Phenylacetaldehyde [cytosol]

88. h p+idon L p⇌h c+idon L c
   h p H+ [periplasm] + idon L p L-Idonate [periplasm] <-> h c H+ [cytosol] + idon L c L-Idonate [cytosol]

89. h p+phe L p⇌h c+phe L c
   phe L p L-Phenylalanine [periplasm] + h p H+ [periplasm] <-> h c H+ [cytosol] + phe L c L-Phenylalanine [cytosol]
   Genes: NP_218001 or NP_214721 or NP_214761 or NP_216252 or NP_218219

90. 3hpppn p+h p⇌3hpppn c+h c
   3hpppn p 3-(3-hydroxy-phenyl)propionate [periplasm] + h p H+ [periplasm] <-> h c H+ [cytosol] + 3hpppn c 3-(3-hydroxy-phenyl)propionate [cytosol]

91. adp c+pi c+4.0h e⇌atp c+3.0h c+h2o c, EC 3.6.3.14
   pi c Phosphate [cytosol] + adp c ADP C10H12N5O10P2 [cytosol] + 4 h e H+ [extracellular space] <-> 3 h c H+ [cytosol] + atp c ATP C10H12N5O13P3 [cytosol] + h2o c H2O H2O [cytosol]

92. h p+trp L p⇌h c+trp L c
   h p H+ [periplasm] + trp L p L-Tryptophan [periplasm] <-> h c H+ [cytosol] + trp L c L-Tryptophan [cytosol]
   Genes: NP_214721 or NP_214761 or NP_216252 or NP_218219

93. 2.0h c+mql8 c+0.5o2 c→h2o c+mqn8 c+2.0h p
   mql8 c Menaquinol 8 [cytosol] + 2 h c H+ [cytosol] + 0.5 o2 c O2 O2 [cytosol] -> mqn8 c Menaquinone 8 [cytosol] + 2 h p H+ [periplasm] + h2o c H2O H2O [cytosol]
   Genes: NP_214591 and NP_215031

94. etha p+h p→etha c+h c
   etha p Ethanolamine [periplasm] + h p H+ [periplasm] -> h c H+ [cytosol] + etha c Ethanolamine [cytosol]

95. 5dglcn p+h p⇌5dglcn c+h c
   h p H+ [periplasm] + 5dglcn p 5-Dehydro-D-gluconate [periplasm] <-> h c H+ [cytosol] + 5dglcn c 5-Dehydro-D-gluconate [cytosol]

96. lys L c+h e⇌h c+lys L e
   h e H+ [extracellular space] + lys L c L-Lysine [cytosol] <-> h c H+ [cytosol] + lys L e L-Lysine [extracellular space]
   Genes: NP_214585 or NP_215895

97. h c+udp c⇌udp g
   h c H+ [cytosol] + udp c UDP C9H11N2O12P2 [cytosol] <-> udp g UDP C9H11N2O12P2 [golgi apparatus]

98. h e+pyr e⇌h c+pyr c
   h e H+ [extracellular space] + pyr e Pyruvate [extracellular space] <-> h c H+ [cytosol] + pyr c Pyruvate [cytosol]

99. h p+hxa p⇌h c+hxa c
   hxa p Hexanoate (n-C6:0) [periplasm] + h p H+ [periplasm] <-> hxa c Hexanoate (n-C6:0) [cytosol] + h c H+ [cytosol]

100. cys L e+h e⇌cys L c+h c
   h e H+ [extracellular space] + cys L e L-Cysteine [extracellular space] <-> h c H+ [cytosol] + cys L c L-Cysteine [cytosol]

101. atp c+cys L c+h2o c→adp c+h c+pi c+cys L p, EC 3.6.3.21
   atp c ATP C10H12N5O13P3 [cytosol] + cys L c L-Cysteine [cytosol] + h2o c H2O H2O [cytosol] -> pi c Phosphate [cytosol] + adp c ADP C10H12N5O10P2 [cytosol] + h c H+ [cytosol] + cys L p L-Cysteine [periplasm]
   Genes: NP_215039 and NP_218408 and NP_218349 and NP_216905

102. atp c+h2o c+cys L p→adp c+cys L c+h c+pi c, EC 3.6.3.21
   cys L p L-Cysteine [periplasm] + atp c ATP C10H12N5O13P3 [cytosol] + h2o c H2O H2O [cytosol] -> pi c Phosphate [cytosol] + adp c ADP C10H12N5O10P2 [cytosol] + h c H+ [cytosol] + cys L c L-Cysteine [cytosol]

103. cys L c⇌cys L h
   cys L c L-Cysteine [cytosol] <-> cys L h L-Cysteine [chloroplast]

104. 2.0h c+no3 c+q8h2 c→h2o c+no2 c+q8 c+2.0h p
   2 h c H+ [cytosol] + q8h2 c Ubiquinol-8 [cytosol] + no3 c Nitrate [cytosol] -> 2 h p H+ [periplasm] + q8 c Ubiquinone-8 [cytosol] + no2 c Nitrite [cytosol] + h2o c H2O H2O [cytosol]

105. gal p+h p→gal c+h c
   gal p D-Galactose [periplasm] + h p H+ [periplasm] -> h c H+ [cytosol] + gal c D-Galactose [cytosol]
   Genes: NP_215627

106. 2.0h c+0.5o2 c+q8h2 c→h2o c+q8 c+2.0h p
   2 h c H+ [cytosol] + q8h2 c Ubiquinol-8 [cytosol] + 0.5 o2 c O2 O2 [cytosol] -> 2 h p H+ [periplasm] + q8 c Ubiquinone-8 [cytosol] + h2o c H2O H2O [cytosol]
   Genes: NP_214591 and NP_215031

107. mn2 c+h p→h c+mn2 p
   mn2 c Manganese [cytosol] + h p H+ [periplasm] -> h c H+ [cytosol] + mn2 p Manganese [periplasm]
   Genes: YP_178006

108. 5mtr c+h c→5mtr p+h p
   h c H+ [cytosol] + 5mtr c 5-Methylthio-D-ribose [cytosol] -> 5mtr p 5-Methylthio-D-ribose [periplasm] + h p H+ [periplasm]

109. atp c+coa c+ddca p+h p→amp c+ddcacoa c+h c+ppi c
   ddca p Dodecanoate (n-C12:0) [periplasm] + h p H+ [periplasm] + atp c ATP C10H12N5O13P3 [cytosol] + coa c Coenzyme A [cytosol] -> amp c AMP C10H12N5O7P [cytosol] + ddcacoa c Dodecanoyl-CoA (n-C12:0CoA) [cytosol] + h c H+ [cytosol] + ppi c Diphosphate [cytosol]
   Genes: NP_215958 or NP_215678 or NP_216776 or NP_216373 or NP_216059 or NP_217791 or NP_218352 or NP_214546 or NP_216664 or NP_216312 or NP_216580 or NP_215259 or NP_214637 or NP_217909 or YP_177677 or NP_216662 or NP_218150

110. fum p+2.0h p→fum c+2.0h c
   2 h p H+ [periplasm] + fum p Fumarate [periplasm] -> 2 h c H+ [cytosol] + fum c Fumarate [cytosol]
   Genes: NP_215015

111. succ c+fum h⇌fum c+succ h
   succ c Succinate [cytosol] + fum h Fumarate [chloroplast] <-> fum c Fumarate [cytosol] + succ h Succinate [chloroplast]

112. atp c+coa c+h p+hdca p→amp c+h c+pmtcoa c+ppi c
   h p H+ [periplasm] + hdca p Hexadecanoate (n-C16:0) [periplasm] + atp c ATP C10H12N5O13P3 [cytosol] + coa c Coenzyme A [cytosol] -> amp c AMP C10H12N5O7P [cytosol] + h c H+ [cytosol] + ppi c Diphosphate [cytosol] + pmtcoa c Palmitoyl-CoA (n-C16:0CoA) [cytosol]
   Genes: NP_215958 or NP_215678 or NP_216776 or NP_216373 or NP_216059 or NP_217791 or NP_218352 or NP_214546 or NP_216664 or NP_216312 or NP_216580 or NP_215259 or NP_214637 or NP_217909 or YP_177677 or NP_216662 or NP_218150

113. pmtcoa c⇌pmtcoa h
   pmtcoa c Palmitoyl-CoA (n-C16:0CoA) [cytosol] <-> pmtcoa h Palmitoyl-CoA (n-C16:0CoA) [chloroplast]

114. pmtcoa h⇌pmtcoa s
   pmtcoa h Palmitoyl-CoA (n-C16:0CoA) [chloroplast] <-> pmtcoa s Palmitoyl-CoA (n-C16:0CoA) [eyespot]

115. pmtcoa m⇌pmtcoa c
   pmtcoa m Palmitoyl-CoA (n-C16:0CoA) [mitochondria] <-> pmtcoa c Palmitoyl-CoA (n-C16:0CoA) [cytosol]

116. arg L c+h p→h c+arg L p
   arg L c L-Arginine [cytosol] + h p H+ [periplasm] -> h c H+ [cytosol] + arg L p L-Arginine [periplasm]
   Genes: NP_214585 or NP_215895

117. atp c+h2o c+arg L p→adp c+arg L c+h c+pi c, EC 3.6.3.21
   atp c ATP C10H12N5O13P3 [cytosol] + h2o c H2O H2O [cytosol] + arg L p L-Arginine [periplasm] -> pi c Phosphate [cytosol] + adp c ADP C10H12N5O10P2 [cytosol] + h c H+ [cytosol] + arg L c L-Arginine [cytosol]

118. arg L e⇌arg L c
   arg L e L-Arginine [extracellular space] <-> arg L c L-Arginine [cytosol]

119. arg L c⇌arg L m
   arg L c L-Arginine [cytosol] <-> arg L m L-Arginine [mitochondria]

120. pi c+f6p B h→f6p B c+pi h
   pi c Phosphate [cytosol] + f6p B h Beta-D-Fructose 6-phosphate [chloroplast] -> f6p B c Beta-D-Fructose 6-phosphate [cytosol] + pi h Phosphate [chloroplast]

121. lys L c+h p→h c+lys L p
   h p H+ [periplasm] + lys L c L-Lysine [cytosol] -> h c H+ [cytosol] + lys L p L-Lysine [periplasm]
   Genes: NP_214585 or NP_215895

122. h p+lys L p→h c+lys L c
   lys L p L-Lysine [periplasm] + h p H+ [periplasm] -> h c H+ [cytosol] + lys L c L-Lysine [cytosol]
   Genes: NP_218001 or NP_216252 or NP_218219

123. atp c+h2o c+lys L p→adp c+h c+lys L c+pi c, EC 3.6.3.21
   lys L p L-Lysine [periplasm] + atp c ATP C10H12N5O13P3 [cytosol] + h2o c H2O H2O [cytosol] -> pi c Phosphate [cytosol] + adp c ADP C10H12N5O10P2 [cytosol] + h c H+ [cytosol] + lys L c L-Lysine [cytosol]

124. cpgn un p+h p→h c+cpgn un e
   h p H+ [periplasm] + cpgn un p Coprogen unloaded (no Fe(III)) [periplasm] -> h c H+ [cytosol] + cpgn un e Coprogen unloaded (no Fe(III)) [extracellular space]

125. cpgn un e⇌
   cpgn un e Coprogen unloaded (no Fe(III)) [extracellular space] -> cpgn_un_e_Coprogen unloaded (no Fe(III))_C35H52N6O13 [outside]

126. na1 c+h p→h c+na1 p
   na1 c Sodium [cytosol] + h p H+ [periplasm] -> h c H+ [cytosol] + na1 p Sodium [periplasm]
   Genes: YP_177924

127. h p+slnt p→h c+slnt c
   h p H+ [periplasm] + slnt p Selenite [periplasm] -> h c H+ [cytosol] + slnt c Selenite [cytosol]
   Genes: NP_218298 and NP_216867 and NP_217874 and NP_217370

128. slnt c⇌slnt m
   slnt c Selenite [cytosol] <-> slnt m Selenite [mitochondria]

129. gly p+h p→gly c+h c
   gly p Glycine [periplasm] + h p H+ [periplasm] -> h c H+ [cytosol] + gly c Glycine [cytosol]
   Genes: NP_214721 or NP_214761 or NP_216252 or NP_218219

130. h p+dxyl p→dxyl c+h c
   h p H+ [periplasm] + dxyl p 1-deoxy-D-xylulose [periplasm] -> h c H+ [cytosol] + dxyl c 1-deoxy-D-xylulose [cytosol]

131. 2.0h p+orot p→2.0h c+orot c
   orot p Orotate C5H3N2O4 [periplasm] + 2 h p H+ [periplasm] -> 2 h c H+ [cytosol] + orot c Orotate C5H3N2O4 [cytosol]
   Genes: NP_215015

132. cd2 c+h p→h c+cd2 p
   h p H+ [periplasm] + cd2 c Cadmium [cytosol] -> cd2 p Cadmium [periplasm] + h c H+ [cytosol]
   Genes: YP_178006

133. ni2 c+h p→h c+ni2 p
   h p H+ [periplasm] + ni2 c Nickel [cytosol] -> h c H+ [cytosol] + ni2 p Nickel [periplasm]
   Genes: YP_178006

134. atp c+h2o c+ni2 p→adp c+h c+ni2 c+pi c, EC 3.6.3.24
   ni2 p Nickel [periplasm] + atp c ATP C10H12N5O13P3 [cytosol] + h2o c H2O H2O [cytosol] -> pi c Phosphate [cytosol] + adp c ADP C10H12N5O10P2 [cytosol] + h c H+ [cytosol] + ni2 c Nickel [cytosol]
   Genes: NP_216848

135. atp c+h2o c+ni2 c→adp c+h c+pi c+ni2 p, EC 3.6.3.24
   atp c ATP C10H12N5O13P3 [cytosol] + h2o c H2O H2O [cytosol] + ni2 c Nickel [cytosol] -> pi c Phosphate [cytosol] + adp c ADP C10H12N5O10P2 [cytosol] + h c H+ [cytosol] + ni2 p Nickel [periplasm]
   Genes: NP_217460 or YP_177889 or NP_215397 or NP_215699

136. atp c+coa c+h p+hxa p→amp c+h c+hxcoa c+ppi c
   hxa p Hexanoate (n-C6:0) [periplasm] + h p H+ [periplasm] + atp c ATP C10H12N5O13P3 [cytosol] + coa c Coenzyme A [cytosol] -> amp c AMP C10H12N5O7P [cytosol] + h c H+ [cytosol] + hxcoa c Hexanoyl-CoA (n-C6:0CoA) [cytosol] + ppi c Diphosphate [cytosol]
   Genes: NP_215958 or NP_215678 or NP_216776 or NP_216373 or NP_216059 or NP_217791 or NP_218352 or NP_214546 or NP_216664 or NP_216312 or NP_216580 or NP_215259 or NP_214637 or NP_217909 or YP_177677 or NP_216662 or NP_218150

137. fe2 c+h p→h c+fe2 p
   h p H+ [periplasm] + fe2 c Fe2+ mitochondria [cytosol] -> h c H+ [cytosol] + fe2 p Fe2+ mitochondria [periplasm]
   Genes: YP_178006

138. fe2 p+h p→fe2 c+h c
   fe2 p Fe2+ mitochondria [periplasm] + h p H+ [periplasm] -> h c H+ [cytosol] + fe2 c Fe2+ mitochondria [cytosol]
   Genes: YP_178001

139. h p+mn2 p→h c+mn2 c
   h p H+ [periplasm] + mn2 p Manganese [periplasm] -> h c H+ [cytosol] + mn2 c Manganese [cytosol]
   Genes: YP_178001

140. atp c+coa c+h p+ttdca p→amp c+h c+ppi c+tdcoa c
   ttdca p Tetradecanoate (n-C14:0) [periplasm] + h p H+ [periplasm] + atp c ATP C10H12N5O13P3 [cytosol] + coa c Coenzyme A [cytosol] -> amp c AMP C10H12N5O7P [cytosol] + h c H+ [cytosol] + ppi c Diphosphate [cytosol] + tdcoa c Tetradecanoyl-CoA (n-C14:0CoA) [cytosol]
   Genes: NP_215958 or NP_215678 or NP_216776 or NP_216373 or NP_216059 or NP_217791 or NP_218352 or NP_214546 or NP_216664 or NP_216312 or NP_216580 or NP_215259 or NP_214637 or NP_217909 or YP_177677 or NP_216662 or NP_218150

141. h p+xylu L p→h c+xylu L c
   h p H+ [periplasm] + xylu L p L-Xylulose [periplasm] -> xylu L c L-Xylulose [cytosol] + h c H+ [cytosol]

142. atp c+coa c+h p+ocdcea p→amp c+h c+odecoa c+ppi c
   ocdcea p Octadecenoate (n-C18:1) [periplasm] + h p H+ [periplasm] + atp c ATP C10H12N5O13P3 [cytosol] + coa c Coenzyme A [cytosol] -> amp c AMP C10H12N5O7P [cytosol] + h c H+ [cytosol] + ppi c Diphosphate [cytosol] + odecoa c Octadecenoyl-CoA (n-C18:1CoA) [cytosol]
   Genes: NP_215958 or NP_215678 or NP_216776 or NP_216373 or NP_216059 or NP_217791 or NP_218352 or NP_214546 or NP_216664 or NP_216312 or NP_216580 or NP_215259 or NP_214637 or NP_217909 or YP_177677 or NP_216662 or NP_218150

143. atp c+coa c+h p+hdcea p→amp c+h c+hdcoa c+ppi c
   hdcea p Hexadecenoate (n-C16:1) [periplasm] + h p H+ [periplasm] + atp c ATP C10H12N5O13P3 [cytosol] + coa c Coenzyme A [cytosol] -> amp c AMP C10H12N5O7P [cytosol] + h c H+ [cytosol] + ppi c Diphosphate [cytosol] + hdcoa c Hexadecenoyl-CoA (n-C16:1CoA) [cytosol]
   Genes: NP_215958 or NP_215678 or NP_216776 or NP_216373 or NP_216059 or NP_217791 or NP_218352 or NP_214546 or NP_216664 or NP_216312 or NP_216580 or NP_215259 or NP_214637 or NP_217909 or YP_177677 or NP_216662 or NP_218150

144. mql8 c+h p+tmao p→mqn8 c+h2o p+tma p
   mql8 c Menaquinol 8 [cytosol] + tmao p Trimethylamine N-oxide [periplasm] + h p H+ [periplasm] -> mqn8 c Menaquinone 8 [cytosol] + tma p Trimethylamine [periplasm] + h2o p H2O H2O [periplasm]

145. glc D p+h p→glc D c+h c
   glc D p D-Glucose [periplasm] + h p H+ [periplasm] -> h c H+ [cytosol] + glc D c D-Glucose [cytosol]
   Genes: NP_215627

146. cpgn un c+h p→h c+cpgn un p
   h p H+ [periplasm] + cpgn un c Coprogen unloaded (no Fe(III)) [cytosol] -> h c H+ [cytosol] + cpgn un p Coprogen unloaded (no Fe(III)) [periplasm]

147. zn2 c+h p→h c+zn2 p
   zn2 c Zinc [cytosol] + h p H+ [periplasm] -> h c H+ [cytosol] + zn2 p Zinc [periplasm]
   Genes: YP_178006

148. arbtn fe3 e+h p→h c+arbtn fe3 p
   arbtn fe3 e Aerobactin [extracellular space] + h p H+ [periplasm] -> h c H+ [cytosol] + arbtn fe3 p Aerobactin [periplasm]

149. atp c+h2o c+arbtn fe3 p→adp c+arbtn fe3 c+h c+pi c
   arbtn fe3 p Aerobactin [periplasm] + atp c ATP C10H12N5O13P3 [cytosol] + h2o c H2O H2O [cytosol] -> pi c Phosphate [cytosol] + adp c ADP C10H12N5O10P2 [cytosol] + h c H+ [cytosol] + arbtn fe3 c Aerobactin [cytosol]

150. cynt p+h p→cynt c+h c
   h p H+ [periplasm] + cynt p Cyanate [periplasm] -> h c H+ [cytosol] + cynt c Cyanate [cytosol]

151. fecrm un p+h p→h c+fecrm un e
   h p H+ [periplasm] + fecrm un p Ferrichrome minus Fe(III) [periplasm] -> h c H+ [cytosol] + fecrm un e Ferrichrome minus Fe(III) [extracellular space]

152. fecrm un e⇌
   fecrm un e Ferrichrome minus Fe(III) [extracellular space] -> fecrm_un_e_Ferrichrome minus Fe(III)_C27H42N9O12 [outside]

153. arbtn p+h p→h c+arbtn e
   arbtn p Aerobactin minus Fe3 [periplasm] + h p H+ [periplasm] -> h c H+ [cytosol] + arbtn e Aerobactin minus Fe3 [extracellular space]

154. arbtn_e⇌
   arbtn e Aerobactin minus Fe3 [extracellular space] -> arbtn_e_Aerobactin minus Fe3_C22H33N4O13 [outside]

155. feoxam un p+h p→h c+feoxam un e
   feoxam un p Ferroxamine minus Fe(3) [periplasm] + h p H+ [periplasm] -> h c H+ [cytosol] + feoxam un e Ferroxamine minus Fe(3) [extracellular space]

156. feoxam un e⇌
   feoxam un e Ferroxamine minus Fe(3) [extracellular space] -> feoxam_un_e_Ferroxamine minus Fe(3)_C25H46N6O8 [outside]

157. ala D p+h p→ala D c+h c
   ala D p D-Alanine [periplasm] + h p H+ [periplasm] -> h c H+ [cytosol] + ala D c D-Alanine [cytosol]
   Genes: NP_214721 or NP_214761 or NP_216252 or NP_218219

158. 23dappa p+h p→23dappa c+h c
   h p H+ [periplasm] + 23dappa p 2,3-diaminopropionate [periplasm] -> h c H+ [cytosol] + 23dappa c 2,3-diaminopropionate [cytosol]

159. atp c+coa c+h p+ocdca p→amp c+h c+ppi c+stcoa c
   h p H+ [periplasm] + ocdca p Octadecanoate (n-C18:0) [periplasm] + atp c ATP C10H12N5O13P3 [cytosol] + coa c Coenzyme A [cytosol] -> amp c AMP C10H12N5O7P [cytosol] + h c H+ [cytosol] + ppi c Diphosphate [cytosol] + stcoa c Stearoyl-CoA (n-C18:0CoA) [cytosol]
   Genes: NP_215958 or NP_215678 or NP_216776 or NP_216373 or NP_216059 or NP_217791 or NP_218352 or NP_214546 or NP_216664 or NP_216312 or NP_216580 or NP_215259 or NP_214637 or NP_217909 or YP_177677 or NP_216662 or NP_218150

160. fecrm un c+h p→h c+fecrm un p
   fecrm un c Ferrichrome minus Fe(III) [cytosol] + h p H+ [periplasm] -> h c H+ [cytosol] + fecrm un p Ferrichrome minus Fe(III) [periplasm]

161. arbtn c+h p→h c+arbtn p
   arbtn c Aerobactin minus Fe3 [cytosol] + h p H+ [periplasm] -> h c H+ [cytosol] + arbtn p Aerobactin minus Fe3 [periplasm]

162. 2.0h p+sel p→2.0h c+sel c
   sel p Selenate [periplasm] + 2 h p H+ [periplasm] -> 2 h c H+ [cytosol] + sel c Selenate [cytosol]
   Genes: NP_218298 and NP_216867 and NP_217874 and NP_217370

163. feoxam un c+h p→h c+feoxam un p
   h p H+ [periplasm] + feoxam un c Ferroxamine minus Fe(3) [cytosol] -> h c H+ [cytosol] + feoxam un p Ferroxamine minus Fe(3) [periplasm]

164. 2.0h p+mal L p→2.0h c+mal L c
   2 h p H+ [periplasm] + mal L p L-Malate [periplasm] -> 2 h c H+ [cytosol] + mal L c L-Malate [cytosol]
   Genes: NP_215015

165. mal L c+h p→h c+mal L p
   mal L c L-Malate [cytosol] + h p H+ [periplasm] -> h c H+ [cytosol] + mal L p L-Malate [periplasm]

166. h p+psclys p→h c+psclys c
   psclys p Psicoselysine [periplasm] + h p H+ [periplasm] -> h c H+ [cytosol] + psclys c Psicoselysine [cytosol]

167. glyb p+h p→glyb c+h c
   glyb p Glycine betaine [periplasm] + h p H+ [periplasm] -> h c H+ [cytosol] + glyb c Glycine betaine [cytosol]
   Genes: NP_215057

168. fe3hox un p+h p→h c+fe3hox un e
   fe3hox un p Fe(III)hydoxamate, unloaded [periplasm] + h p H+ [periplasm] -> h c H+ [cytosol] + fe3hox un e Fe(III)hydoxamate, unloaded [extracellular space]

169. fe3hox un e⇌
   fe3hox un e Fe(III)hydoxamate, unloaded [extracellular space] -> fe3hox_un_e_Fe(III)hydoxamate, unloaded_C9H18O6N3 [outside]

170. h p+ser D p→h c+ser D c
   ser D p D-Serine [periplasm] + h p H+ [periplasm] -> h c H+ [cytosol] + ser D c D-Serine [cytosol]
   Genes: NP_214721 or NP_214761 or NP_216252 or NP_218219

171. ca2 c+h p→h c+ca2 p
   ca2 c Calcium [cytosol] + h p H+ [periplasm] -> h c H+ [cytosol] + ca2 p Calcium [periplasm]
   Genes: YP_177924

172. h p+mmet p→h c+mmet c
   h p H+ [periplasm] + mmet p S-Methyl-L-methionine [periplasm] -> mmet c S-Methyl-L-methionine [cytosol] + h c H+ [cytosol]

173. 2.0h p+mal D p→2.0h c+mal D c
   mal D p D-Malate [periplasm] + 2 h p H+ [periplasm] -> 2 h c H+ [cytosol] + mal D c D-Malate [cytosol]
   Genes: NP_215015

174. h p+skm p→h c+skm c
   skm p Shikimate [periplasm] + h p H+ [periplasm] -> h c H+ [cytosol] + skm c Shikimate [cytosol]
   Genes: NP_215057

175. h p+inost p→h c+inost c
   inost p Myo-Inositol [periplasm] + h p H+ [periplasm] -> h c H+ [cytosol] + inost c Myo-Inositol [cytosol]

176. asp L p+h p→asp L c+h c
   asp L p L-Aspartate [periplasm] + h p H+ [periplasm] -> h c H+ [cytosol] + asp L c L-Aspartate [cytosol]

177. 2.0h p+oaa p→2.0h c+oaa c
   oaa p Oxaloacetate [periplasm] + 2 h p H+ [periplasm] -> 2 h c H+ [cytosol] + oaa c Oxaloacetate [cytosol]
   Genes: NP_215015

Subsystem: Transport